Lactobacillus paracasei subsp. paracasei Lpp227 (Tjmoutinho/Lactobacillus): Purine metabolism
Organism: Lacticaseibacillus paracasei subsp. paracasei Lpp227
50 reactions and 42 genes.
The model file names no subsystems; reactions are grouped by the subsystem or pathway that their identifiers have in BiGG, VMH, KEGG or MetaCyc, so a group may be only a fragment of its pathway.

reaction | equation | compartment | EC | gene rule | PMID
rxn00062_c: ATP phosphohydrolase (protein-secreting) | H2O + ATP → ADP + Phosphate + H+ | cytosol | 3.6.1.15, 3.6.1.3, 3.6.1.5 | 1256214_._3_._peg_._1082 or 1256214_._3_._peg_._1360 | -
rxn01358_c: inosine:phosphate alpha-D-ribosyltransferase | Phosphate + Inosine ⇌ HYXN + Ribose 1-phosphate | cytosol | 2.4.2.1, 2.4.2.15 | 1256214_._3_._peg_._2603 | -
rxn00836_c: IMP:diphosphate phospho-D-ribosyltransferase | PRPP + HYXN → PPi + H+ + IMP | cytosol | 2.4.2.8 | 1256214_._3_._peg_._183 | -
rxn00838_c: IMP:L-aspartate ligase (GDP-forming) | GTP + L-Aspartate + IMP → Phosphate + GDP + 2 H+ + Adenylosuccinate | cytosol | 6.3.4.4 | 1256214_._3_._peg_._606 | -
rxn00800_c: N6-(1,2-dicarboxyethyl)AMP AMP-lyase (fumarate-forming) | Adenylosuccinate ⇌ AMP + Fumarate | cytosol | 4.3.2.2 | 1256214_._3_._peg_._2309 or 1256214_._3_._peg_._2309 | -
rxn03136_c: 1-(5'-Phosphoribosyl)-5-amino-4-(N-succinocarboxamide)-imidazole AMP-lyase | SAICAR ⇌ H+ + Fumarate + AICAR | cytosol | 4.3.2.2 | 1256214_._3_._peg_._2309 or 1256214_._3_._peg_._2309 | -
rxn03137_c: 10-Formyltetrahydrofolate:5'-phosphoribosyl-5-amino-4-imidazolecarboxamide formyltransferase | 10-Formyltetrahydrofolate + AICAR ⇌ Tetrahydrofolate + FAICAR | cytosol | 2.1.2.3 | (1256214_._3_._peg_._2209 or 1256214_._3_._peg_._2210) and (1256214_._3_._peg_._2209 or 1256214_._3_._peg_._2210) | -
rxn03004_c: 10-Formyltetrahydrofolate:5'-phosphoribosylglycinamide formyltransferase | 10-Formyltetrahydrofolate + GAR ⇌ H+ + Tetrahydrofolate + N-Formyl-GAR | cytosol | 2.1.2.2 | 1256214_._3_._peg_._2208 or 1256214_._3_._peg_._2208 | -
rxn03084_c: 5'-Phosphoribosylformylglycinamide:L-glutamine amido-ligase (ADP-forming) | H2O + ATP + L-Glutamine + N-Formyl-GAR → ADP + Phosphate + L-Glutamate + H+ + 5'-Phosphoribosylformylglycinamidine | cytosol | 6.3.5.3 | 1256214_._3_._peg_._1015 and 1256214_._3_._peg_._1539 and 1256214_._3_._peg_._1540 | -
rxn02937_c: 2-(Formamido)-N1-(5-phosphoribosyl)acetamidine cyclo-ligase (ADP-forming) | ATP + 5'-Phosphoribosylformylglycinamidine ⇌ ADP + Phosphate + H+ + AIR | cytosol | 6.3.3.1 | 1256214_._3_._peg_._2207 or 1256214_._3_._peg_._2207 | -
rxn00832_c: IMP 1,2-hydrolase (decyclizing) | H2O + IMP ⇌ FAICAR | cytosol | 2.1.2.3, 3.5.4.10 | (1256214_._3_._peg_._2209 or 1256214_._3_._peg_._2210) and (1256214_._3_._peg_._2209 or 1256214_._3_._peg_._2210) | -
rxn00834_c: IMP:NAD+ oxidoreductase | H2O + NAD + IMP ⇌ NADH + H+ + XMP | cytosol | 1.1.1.205 | 1256214_._3_._peg_._2165 | -
rxn01985_c: Deoxyinosine:orthophosphate ribosyltransferase | Phosphate + Deoxyinosine ⇌ HYXN + deoxyribose-1-phosphate | cytosol | 2.4.2.1, 2.4.2.4 | 1256214_._3_._peg_._2603 | -
rxn01859_c: Deoxyadenosine:orthophosphate ribosyltransferase | Phosphate + Deoxyadenosine ⇌ Adenine + deoxyribose-1-phosphate | cytosol | 2.4.2.1 | 1256214_._3_._peg_._2603 | -
rxn00139_c: AMP:diphosphate phospho-D-ribosyltransferase | PRPP + Adenine → PPi + AMP + H+ | cytosol | 2.4.2.7, 2.4.2.8 | 1256214_._3_._peg_._2534 or 1256214_._3_._peg_._2535 | -
rxn01138_c: Adenosine:phosphate alpha-D-ribosyltransferase | Phosphate + Adenosine ⇌ Adenine + Ribose 1-phosphate | cytosol | 2.4.2.1 | 1256214_._3_._peg_._2603 | -
rxn01548_c: guanosine:phosphate alpha-D-ribosyltransferase | Phosphate + Guanosine ⇌ Guanine + Ribose 1-phosphate | cytosol | 2.4.2.1, 2.4.2.15 | 1256214_._3_._peg_._2603 | -
rxn00915_c: GMP:diphosphate 5-phospho-alpha-D-ribosyltransferase | PRPP + Guanine → PPi + H+ + GMP | cytosol | 2.4.2.22, 2.4.2.7, 2.4.2.8 | 1256214_._3_._peg_._183 | -
rxn00837_c: inosine-5'-phosphate:NADP+ oxidoreductase (aminating) | NADPH + 2 H+ + GMP → NADP + NH3 + IMP | cytosol | 1.6.6.8, 1.7.1.7 | 1256214_._3_._peg_._2201 | -
rxn00239_c: ATP:GMP phosphotransferase | ATP + H+ + GMP ⇌ ADP + GDP | cytosol | 2.7.4.8 | 1256214_._3_._peg_._1922 or 1256214_._3_._peg_._1922 | -
rxn01446_c: Deoxyguanosine:orthophosphate ribosyltransferase | Phosphate + Deoxyguanosine ⇌ Guanine + deoxyribose-1-phosphate | cytosol | 2.4.2.1, 2.4.2.4 | 1256214_._3_._peg_._2603 | -
rxn01225_c: Guanine aminohydrolase | H2O + H+ + Guanine → NH3 + XAN | cytosol | 3.5.4.3 | 1256214_._3_._peg_._2531 | -
rxn01544_c: XMP:pyrophosphate phosphoribosyltransferase | PRPP + XAN → PPi + H+ + XMP | cytosol | 2.4.2.22, 2.4.2.8 | 1256214_._3_._peg_._183 or 1256214_._3_._peg_._1915 | -
rxn01649_c: Xanthosine:orthophosphate ribosyltransferase | Phosphate + Xanthosine ⇌ XAN + Ribose 1-phosphate | cytosol | 2.4.2.-, 2.4.2.1 | 1256214_._3_._peg_._2603 | -
rxn06205_c: urate-3-ribonucleoside:phosphate D-ribosyltransferase | Phosphate + Urate-3-ribonucleoside ⇌ Urate + Ribose 1-phosphate | cytosol | 2.4.2.16 | 1256214_._3_._peg_._1125 | -
rxn00242_c: guanosine-3',5'-bis(diphosphate) 3'-diphosphohydrolase | H2O + Guanosine 3',5'-bis(diphosphate) → PPi + GDP | cytosol | 3.1.7.2 | 1256214_._3_._peg_._1542 or 1256214_._3_._peg_._2276 | -
rxn00097_c: ATP:AMP phosphotransferase | ATP + AMP + H+ ⇌ 2 ADP | cytosol | 2.7.4.3 | 1256214_._3_._peg_._738 | -
rxn05234_c: 2'-Deoxyguanosine 5'-triphosphate:oxydized-thioredoxin 2'-oxidoreductase | GTP + trdrd → H2O + dGTP + trdox | cytosol | 1.17.4.2 | 1256214_._3_._peg_._411 | -
rxn01353_c: ATP:dGDP phosphotransferase | ATP + dGDP ⇌ ADP + dGTP | cytosol | 2.7.4.6 | 1256214_._3_._peg_._815 | -
rxn01444_c: ATP:deoxyguanosine 5'-phosphotransferase | ATP + Deoxyguanosine ⇌ ADP + H+ + dGMP | cytosol | 2.7.1.113 | (1256214_._3_._peg_._1845 and 1256214_._3_._peg_._1845) or 1256214_._3_._peg_._1845 | -
rxn01509_c: ATP:(d)GMP phosphotransferase | ATP + H+ + dGMP ⇌ ADP + dGDP | cytosol | 2.7.4.12, 2.7.4.8 | 1256214_._3_._peg_._1922 or 1256214_._3_._peg_._1922 | -
rxn00790_c: 5-phosphoribosylamine:diphosphate phospho-alpha-D-ribosyltransferase (glutamate-amidating) | H2O + L-Glutamine + PRPP → PPi + L-Glutamate + H+ + 5-Phosphoribosylamine | cytosol | 2.4.2.14 | (1256214_._3_._peg_._1016 or 1256214_._3_._peg_._1017 or 1256214_._3_._peg_._1018) or 1256214_._3_._peg_._2911 | -
rxn02895_c: 5-Phospho-D-ribosylamine:glycine ligase (ADP-forming) | ATP + Glycine + 5-Phosphoribosylamine → ADP + Phosphate + H+ + GAR | cytosol | 6.3.4.13 | 1256214_._3_._peg_._2211 | -
rxn00237_c: ATP:GDP phosphotransferase | ATP + GDP ⇌ ADP + GTP | cytosol | 2.7.4.6 | 1256214_._3_._peg_._815 | -
rxn03147_c: 1-(5-Phosphoribosyl)-5-amino-4-carboxyimidazole:L-aspartate ligase (ADP-forming) | ATP + L-Aspartate + 5'-Phosphoribosyl-4-carboxy-5-aminoimidazole → ADP + Phosphate + H+ + SAICAR | cytosol | 6.3.2.6 | 1256214_._3_._peg_._1538 or 1256214_._3_._peg_._2207 | -
rxn00515_c: ATP:IDP phosphotransferase | ATP + IDP ⇌ ADP + ITP | cytosol | 2.7.4.6 | 1256214_._3_._peg_._815 | -
rxn00775_c: ADPribose ribophosphohydrolase | H2O + ADPribose → AMP + 2 H+ + ribose-5-phosphate | cytosol | 3.6.1.-, 3.6.1.13, 3.6.1.21 | 1256214_._3_._peg_._1692 | -
rxn01508_c: ATP:deoxyadenosine 5'-phosphotransferase | ATP + Deoxyadenosine ⇌ ADP + H+ + dAMP | cytosol | 2.7.1.76 | 1256214_._3_._peg_._1845 and 1256214_._3_._peg_._1845 | -
rxn01127_c: ATP:dAMP phosphotransferase | ATP + H+ + dAMP ⇌ ADP + dADP | cytosol | 2.7.4.11, 2.7.4.3 | 1256214_._3_._peg_._738 | -
rxn00839_c: ATP:dADP phosphotransferase | ATP + dADP ⇌ ADP + dATP | cytosol | 2.7.4.6 | 1256214_._3_._peg_._815 | -
rxn05231_c: 2'-Deoxyadenosine 5'-diphosphate:oxidized-thioredoxin 2'-oxidoreductase | ADP + trdrd → H2O + dADP + trdox | cytosol | 1.17.4.1 | 1256214_._3_._peg_._805 and 1256214_._3_._peg_._977 and 1256214_._3_._peg_._978 | -
rxn00303_c: ATP:GTP 3'-diphosphotransferase | ATP + GTP ⇌ AMP + 2 H+ + Guanosine 5'-triphosphate,3'-diphosphate | cytosol | 2.7.6.5 | (1256214_._3_._peg_._1542 or 1256214_._3_._peg_._2276) or 1256214_._3_._peg_._2189 | -
rxn00065_c: ATP diphosphate-lyase (cyclizing; 3',5'-cyclic-AMP-forming) | ATP → PPi + H+ + cAMP | cytosol | 4.6.1.1 | 1256214_._3_._peg_._2188 or 1256214_._3_._peg_._2188 | -
rxn02521_c: 2',3'-Cyclic AMP 3'-nucleotidohydrolase | H2O + 2',3'-Cyclic AMP → H+ + 3'-AMP | cytosol | 3.1.4.16 | 1256214_._3_._peg_._147 | -
rxn03483_c: 2',3'-Cyclic GMP 3'-nucleotidohydrolase | H2O + 2',3'-Cyclic GMP → H+ + Gp | cytosol | 3.1.4.16 | 1256214_._3_._peg_._147 | -
rxn00134_c: ATP:adenosine 5'-phosphotransferase | ATP + Adenosine ⇌ ADP + AMP + H+ | cytosol | 2.7.1.20, 2.7.1.74 | 1256214_._3_._peg_._363 | -
rxn05233_c: 2'-Deoxyguanosine 5'-diphosphate:oxidized-thioredoxin 2'-oxidoreductase | GDP + trdrd → H2O + dGDP + trdox | cytosol | 1.17.4.1 | 1256214_._3_._peg_._805 and 1256214_._3_._peg_._977 and 1256214_._3_._peg_._978 | -
rxn04453_c: 5-Hydroxyisourate amidohydrolase | H2O + 5-Hydroxyisourate → H+ + 5-Hydroxy-2-oxo-4-ureido-2,5-dihydro-1H-imidazole-5-carboxylate | cytosol | 3.5.2.17 | 1256214_._3_._peg_._655 | -
rxn04457_c: rxn04457 | 5-Hydroxy-2-oxo-4-ureido-2,5-dihydro-1H-imidazole-5-carboxylate → CO2 + (R)-Allantoin | cytosol | - | - | -
rxn05232_c: 2'-Deoxyadenosine 5'-triphosphate:oxydized-thioredoxin 2'-oxidoreductase | ATP + trdrd → H2O + dATP + trdox | cytosol | 1.17.4.2 | 1256214_._3_._peg_._411 | -